# Biosynthesis of secondary metabolites - Anaeromyxobacter dehalogenans 2CP-C (part 1 of 3)
KEGG pathway ade01110
Organism: Anaeromyxobacter dehalogenans 2CP-C (Prokaryotes > Bacteria > Myxococcota > Anaeromyxobacter)
Derived from the reference map by orthology, which does not show that the pathway is active here.
Class: Pathway map

Heme biosynthesis, plants and bacteria, glutamate => heme (module M00121, complete in this genome):
(1) L-Glutamate <=> L-Glutamyl-tRNA(Glu). tRNA(Glu) + L-Glutamate + ATP <=> L-Glutamyl-tRNA(Glu) + Diphosphate + AMP (R05578, EC 6.1.1.17). Catalysed by glutamyl-tRNA synthetase: Adeh_0295, Adeh_2597.
(2) L-Glutamyl-tRNA(Glu) <=> (S)-4-Amino-5-oxopentanoate. L-Glutamyl-tRNA(Glu) + NADPH + H+ <=> (S)-4-Amino-5-oxopentanoate + tRNA(Glu) + NADP+ (R04109, EC 1.2.1.70). Catalysed by glutamyl-tRNA reductase: Adeh_1994, Adeh_2493.
(3) (S)-4-Amino-5-oxopentanoate <=> 5-Aminolevulinate. 5-Aminolevulinate <=> (S)-4-Amino-5-oxopentanoate (R02272, EC 5.4.3.8). Catalysed by glutamate-1-semialdehyde 2,1-aminomutase: Adeh_4344.
(4) 5-Aminolevulinate <=> Porphobilinogen. 2 5-Aminolevulinate <=> Porphobilinogen + 2 H2O (R00036, EC 4.2.1.24). Catalysed by porphobilinogen synthase: Adeh_2452.
(5) Porphobilinogen <=> Hydroxymethylbilane. 4 Porphobilinogen + H2O <=> Hydroxymethylbilane + 4 Ammonia (R00084, EC 2.5.1.61). Catalysed by hydroxymethylbilane synthase: Adeh_2492.
(6) Hydroxymethylbilane <=> Uroporphyrinogen III. Hydroxymethylbilane <=> Uroporphyrinogen III + H2O (R03165, EC 4.2.1.75). Catalysed by uroporphyrinogen-III synthase: Adeh_2491.
(7) Uroporphyrinogen III <=> Coproporphyrinogen III. Uroporphyrinogen III <=> Coproporphyrinogen III + 4 CO2 (R03197, EC 4.1.1.37). Catalysed by uroporphyrinogen decarboxylase: Adeh_1088.
(8) Coproporphyrinogen III <=> Protoporphyrinogen IX. Coproporphyrinogen III + Oxygen <=> Protoporphyrinogen IX + 2 CO2 + 2 H2O (R03220, EC 1.3.3.3). Catalysed by coproporphyrinogen III oxidase: Adeh_2014. Alternatively: Coproporphyrinogen III + 2 S-Adenosyl-L-methionine <=> Protoporphyrinogen IX + 2 CO2 + 2 L-Methionine + 2 5'-Deoxyadenosine (R06895, EC 1.3.98.3). Catalysed by oxygen-independent coproporphyrinogen III oxidase: Adeh_1089.
(9) Protoporphyrinogen IX <=> Protoporphyrin. Protoporphyrinogen IX + 3 Oxygen <=> Protoporphyrin + 3 Hydrogen peroxide (R03222, EC 1.3.3.4). Catalysed by protoporphyrinogen/coproporphyrinogen III oxidase: Adeh_0584.
(10) Protoporphyrin <=> Heme. Protoporphyrin + Fe2+ <=> Heme + 2 H+ (R00310, EC 4.98.1.1). Catalysed by protoporphyrin/coproporphyrin ferrochelatase: Adeh_1090.

Valine/isoleucine biosynthesis, pyruvate => valine / 2-oxobutanoate => isoleucine (module M00019, complete in this genome):
(1) Pyruvate <=> (S)-2-Acetolactate. (S)-2-Acetolactate + CO2 <=> 2 Pyruvate (R00226, EC 2.2.1.6). Catalysed by acetolactate synthase I/II/III large subunit: Adeh_1978; acetolactate synthase I/III small subunit: Adeh_1977.
(2) (S)-2-Acetolactate <=> 3-Hydroxy-3-methyl-2-oxobutanoic acid (R05071, EC 1.1.1.86). Catalysed by ketol-acid reductoisomerase: Adeh_1976.
(3) 3-Hydroxy-3-methyl-2-oxobutanoic acid <=> (R)-2,3-Dihydroxy-3-methylbutanoate. (R)-2,3-Dihydroxy-3-methylbutanoate + NADP+ <=> 3-Hydroxy-3-methyl-2-oxobutanoic acid + NADPH + H+ (R04440, EC 1.1.1.86). Catalysed by ketol-acid reductoisomerase: Adeh_1976.
  Alternative to steps 2-3: (S)-2-Acetolactate => (R)-2,3-Dihydroxy-3-methylbutanoate. (R)-2,3-Dihydroxy-3-methylbutanoate + NADP+ <=> (S)-2-Acetolactate + NADPH + H+ (R04439, EC 1.1.1.86). Catalysed by ketol-acid reductoisomerase: Adeh_1976.
(4) (R)-2,3-Dihydroxy-3-methylbutanoate <=> 3-Methyl-2-oxobutanoic acid. (R)-2,3-Dihydroxy-3-methylbutanoate <=> 3-Methyl-2-oxobutanoic acid + H2O (R04441, EC 4.2.1.9). Catalysed by dihydroxy-acid dehydratase: Adeh_4111.
(5) 3-Methyl-2-oxobutanoic acid <=> L-Valine. L-Valine + 2-Oxoglutarate <=> 3-Methyl-2-oxobutanoic acid + L-Glutamate (R01214, EC 2.6.1.42). Catalysed by branched-chain amino acid aminotransferase: Adeh_1052, Adeh_2654, Adeh_3428.
(6) New starting compound: 2-Oxobutanoate <=> (S)-2-Aceto-2-hydroxybutanoate. Pyruvate + 2-Oxobutanoate <=> (S)-2-Aceto-2-hydroxybutanoate + CO2 (R08648, EC 2.2.1.6). Catalysed by acetolactate synthase I/II/III large subunit: Adeh_1978; acetolactate synthase I/III small subunit: Adeh_1977.
(7) (S)-2-Aceto-2-hydroxybutanoate <=> (R)-3-Hydroxy-3-methyl-2-oxopentanoate (R05069, EC 1.1.1.86). Catalysed by ketol-acid reductoisomerase: Adeh_1976.
(8) (R)-3-Hydroxy-3-methyl-2-oxopentanoate <=> (R)-2,3-Dihydroxy-3-methylpentanoate. (R)-2,3-Dihydroxy-3-methylpentanoate + NADP+ <=> (R)-3-Hydroxy-3-methyl-2-oxopentanoate + NADPH + H+ (R05068, EC 1.1.1.86). Catalysed by ketol-acid reductoisomerase: Adeh_1976.
(9) (R)-2,3-Dihydroxy-3-methylpentanoate <=> (S)-3-Methyl-2-oxopentanoic acid. (R)-2,3-Dihydroxy-3-methylpentanoate <=> (S)-3-Methyl-2-oxopentanoic acid + H2O (R05070, EC 4.2.1.9). Catalysed by dihydroxy-acid dehydratase: Adeh_4111.
(10) (S)-3-Methyl-2-oxopentanoic acid <=> L-Isoleucine. L-Isoleucine + 2-Oxoglutarate <=> (S)-3-Methyl-2-oxopentanoic acid + L-Glutamate (R02199, EC 2.6.1.42). Catalysed by branched-chain amino acid aminotransferase: Adeh_1052, Adeh_2654, Adeh_3428.

Siroheme biosynthesis, glutamyl-tRNA => siroheme (module M00846, complete in this genome):
(1) L-Glutamyl-tRNA(Glu) <=> (S)-4-Amino-5-oxopentanoate. Reaction R04109 (Adeh_1994, Adeh_2493), as in step 2 of module M00121.
(2) (S)-4-Amino-5-oxopentanoate <=> 5-Aminolevulinate. Reaction R02272 (Adeh_4344), as in step 3 of module M00121.
(3) 5-Aminolevulinate <=> Porphobilinogen. Reaction R00036 (Adeh_2452), as in step 4 of module M00121.
(4) Porphobilinogen <=> Hydroxymethylbilane. Reaction R00084 (Adeh_2492), as in step 5 of module M00121.
(5) Hydroxymethylbilane <=> Uroporphyrinogen III. Reaction R03165 (Adeh_2491), as in step 6 of module M00121.
(6) Uroporphyrinogen III <=> Precorrin 2. 2 S-Adenosyl-L-methionine + Uroporphyrinogen III <=> 2 S-Adenosyl-L-homocysteine + Precorrin 2 (R03194, EC 2.1.1.107). Catalysed by uroporphyrin-III C-methyltransferase / precorrin-2 dehydrogenase / sirohydrochlorin ferrochelatase: Adeh_3154.
(7) Precorrin 2 <=> Sirohydrochlorin. Precorrin 2 + NAD+ <=> Sirohydrochlorin + NADH + H+ (R03947, EC 1.3.1.76). Catalysed by uroporphyrin-III C-methyltransferase / precorrin-2 dehydrogenase / sirohydrochlorin ferrochelatase: Adeh_3154.
(8) Sirohydrochlorin <=> Siroheme. Siroheme + 2 H+ <=> Fe2+ + Sirohydrochlorin (R02864, EC 4.99.1.4). Catalysed by uroporphyrin-III C-methyltransferase / precorrin-2 dehydrogenase / sirohydrochlorin ferrochelatase: Adeh_3154.

Tryptophan biosynthesis, chorismate => tryptophan (module M00023, complete in this genome):
(1) Chorismate <=> Anthranilate. Chorismate + Ammonia <=> Anthranilate + Pyruvate + H2O (R00985, EC 4.1.3.27). Catalysed by anthranilate synthase component I: Adeh_4052; anthranilate synthase component II: Adeh_4053. Alternatively: Chorismate + L-Glutamine <=> Anthranilate + Pyruvate + L-Glutamate (R00986, EC 4.1.3.27). Catalysed by anthranilate synthase component I: Adeh_4052; anthranilate synthase component II: Adeh_4053.
(2) Anthranilate <=> N-(5-Phospho-D-ribosyl)anthranilate. N-(5-Phospho-D-ribosyl)anthranilate + Diphosphate <=> Anthranilate + 5-Phospho-alpha-D-ribose 1-diphosphate (R01073, EC 2.4.2.18). Catalysed by anthranilate phosphoribosyltransferase: Adeh_4054.
(3) N-(5-Phospho-D-ribosyl)anthranilate <=> 1-(2-Carboxyphenylamino)-1-deoxy-D-ribulose 5-phosphate (R03509, EC 5.3.1.24). Catalysed by phosphoribosylanthranilate isomerase: Adeh_4056.
(4) 1-(2-Carboxyphenylamino)-1-deoxy-D-ribulose 5-phosphate <=> Indoleglycerol phosphate. 1-(2-Carboxyphenylamino)-1-deoxy-D-ribulose 5-phosphate <=> Indoleglycerol phosphate + CO2 + H2O (R03508, EC 4.1.1.48). Catalysed by indole-3-glycerol phosphate synthase: Adeh_4055.
(5) Indoleglycerol phosphate <=> L-Tryptophan. L-Serine + Indoleglycerol phosphate <=> L-Tryptophan + D-Glyceraldehyde 3-phosphate + H2O (R02722, EC 4.2.1.20). Catalysed by tryptophan synthase alpha chain: Adeh_4058; tryptophan synthase beta chain: Adeh_4057; tryptophan synthase beta chain: Adeh_3748.

Glyoxylate cycle (module M00012, complete in this genome):
(1) Acetyl-CoA + Oxaloacetate <=> Citrate. Citrate + CoA <=> Acetyl-CoA + H2O + Oxaloacetate (R00351, EC 2.3.3.1). Catalysed by citrate synthase: Adeh_3670.
(2) Citrate <=> cis-Aconitate. Citrate <=> cis-Aconitate + H2O (R01325, EC 4.2.1.3). Catalysed by aconitate hydratase: Adeh_3665; aconitate hydratase 2 / 2-methylisocitrate dehydratase: Adeh_1179.
(3) cis-Aconitate <=> Isocitrate. Isocitrate <=> cis-Aconitate + H2O (R01900, EC 4.2.1.3). Catalysed by aconitate hydratase: Adeh_3665; aconitate hydratase 2 / 2-methylisocitrate dehydratase: Adeh_1179.
(4) Isocitrate <=> Glyoxylate. Isocitrate <=> Succinate + Glyoxylate (R00479, EC 4.1.3.1). Catalysed by isocitrate/methylisocitrate lyase: Adeh_2221.
(5) Acetyl-CoA + Glyoxylate <=> (S)-Malate. (S)-Malate + CoA <=> Acetyl-CoA + H2O + Glyoxylate (R00472, EC 2.3.3.9). Catalysed by malate synthase: Adeh_3905.
(6) (S)-Malate <=> Oxaloacetate. (S)-Malate + NAD+ <=> Oxaloacetate + NADH + H+ (R00342, EC 1.1.1.37). Catalysed by malate dehydrogenase: Adeh_1626, Adeh_2226.

Threonine biosynthesis, aspartate => homoserine => threonine (module M00018, complete in this genome):
(1) L-Aspartate <=> 4-Phospho-L-aspartate. ATP + L-Aspartate <=> ADP + 4-Phospho-L-aspartate (R00480, EC 2.7.2.4). Catalysed by aspartate kinase: Adeh_1815, Adeh_3589.
(2) 4-Phospho-L-aspartate <=> L-Aspartate 4-semialdehyde. L-Aspartate 4-semialdehyde + Orthophosphate + NADP+ <=> 4-Phospho-L-aspartate + NADPH + H+ (R02291, EC 1.2.1.11). Catalysed by aspartate-semialdehyde dehydrogenase: Adeh_0382, Adeh_3578.
(3) L-Aspartate 4-semialdehyde <=> L-Homoserine. L-Homoserine + NAD+ <=> L-Aspartate 4-semialdehyde + NADH + H+ (R01773, EC 1.1.1.3). Catalysed by homoserine dehydrogenase: Adeh_1638, Adeh_3931. Alternatively: L-Homoserine + NADP+ <=> L-Aspartate 4-semialdehyde + NADPH + H+ (R01775, EC 1.1.1.3). Catalysed by homoserine dehydrogenase: Adeh_1638, Adeh_3931.
(4) L-Homoserine <=> O-Phospho-L-homoserine. ATP + L-Homoserine <=> ADP + O-Phospho-L-homoserine (R01771, EC 2.7.1.39). Catalysed by homoserine kinase type II: Adeh_3331.
(5) O-Phospho-L-homoserine <=> L-Threonine. O-Phospho-L-homoserine + H2O <=> L-Threonine + Orthophosphate (R01466, EC 4.2.3.1). Catalysed by threonine synthase: Adeh_1723.

Trehalose biosynthesis, D-glucose-1P => trehalose (module M00565, complete in this genome):
(1) D-Glucose 1-phosphate <=> ADP-glucose. ATP + D-Glucose 1-phosphate <=> Diphosphate + ADP-glucose (R00948, EC 2.7.7.27). Catalysed by glucose-1-phosphate adenylyltransferase: Adeh_0100.
(2) ADP-glucose <=> Amylose. ADP-glucose + Amylose <=> ADP + Amylose (R02421, EC 2.4.1.21). Catalysed by starch synthase: Adeh_0135.
(3) Amylose <=> Starch (R02110, EC 2.4.1.18). Catalysed by 1,4-alpha-glucan branching enzyme: Adeh_1076.
(4) Starch <=> Maltodextrin. Starch + n H2O <=> (n+1) Maltodextrin (R11261, EC 3.2.1.68). Catalysed by isoamylase: Adeh_1056.
(5) Maltodextrin <=> 1-alpha-D-[(1->4)-alpha-D-Glucosyl](n-1)-alpha-D-glucopyranoside (R01824, EC 5.4.99.15). Catalysed by (1->4)-alpha-D-glucan 1-alpha-D-glucosylmutase: Adeh_0293.
(6) 1-alpha-D-[(1->4)-alpha-D-Glucosyl](n-1)-alpha-D-glucopyranoside <=> alpha,alpha-Trehalose. 1-alpha-D-[(1->4)-alpha-D-Glucosyl](n-1)-alpha-D-glucopyranoside + H2O <=> alpha,alpha-Trehalose + Maltodextrin (R11256, EC 3.2.1.141). Catalysed by maltooligosyltrehalose trehalohydrolase: Adeh_3675, Adeh_3716.

Pantothenate biosynthesis, valine/L-aspartate => pantothenate (module M00119, complete in this genome):
(1) L-Valine <=> 3-Methyl-2-oxobutanoic acid. Reaction R01214 (Adeh_1052, Adeh_2654, Adeh_3428), as in step 5 of module M00019.
(2) 3-Methyl-2-oxobutanoic acid <=> 2-Dehydropantoate. 5,10-Methylenetetrahydrofolate + 3-Methyl-2-oxobutanoic acid + H2O <=> Tetrahydrofolate + 2-Dehydropantoate (R01226, EC 2.1.2.11). Catalysed by 3-methyl-2-oxobutanoate hydroxymethyltransferase: Adeh_3682.
(3) 2-Dehydropantoate <=> (R)-Pantoate. (R)-Pantoate + NADP+ <=> 2-Dehydropantoate + NADPH + H+ (R02472, EC 1.1.1.169). Catalysed by 2-dehydropantoate 2-reductase: Adeh_2159, Adeh_2270.
(4) New starting compound: L-Aspartate <=> beta-Alanine. L-Aspartate <=> beta-Alanine + CO2 (R00489, EC 4.1.1.11). Catalysed by aspartate 1-decarboxylase: Adeh_4051.
(5) (R)-Pantoate + beta-Alanine <=> Pantothenate. ATP + (R)-Pantoate + beta-Alanine <=> AMP + Diphosphate + Pantothenate (R02473, EC 6.3.2.1). Catalysed by pantoate--beta-alanine ligase: Adeh_3681.

Leucine biosynthesis, 2-oxoisovalerate => 2-oxoisocaproate (module M00432, complete in this genome):
(1) 3-Methyl-2-oxobutanoic acid + Acetyl-CoA <=> alpha-Isopropylmalate. alpha-Isopropylmalate + CoA <=> Acetyl-CoA + 3-Methyl-2-oxobutanoic acid + H2O (R01213, EC 2.3.3.13). Catalysed by 2-isopropylmalate synthase: Adeh_1981, Adeh_2071, Adeh_3037.
(2) alpha-Isopropylmalate <=> (2R,3S)-3-Isopropylmalate. alpha-Isopropylmalate <=> 2-Isopropylmaleate + H2O (R03968, EC 4.2.1.33). Catalysed by 3-isopropylmalate/(R)-2-methylmalate dehydratase large subunit: Adeh_1980; 3-isopropylmalate/(R)-2-methylmalate dehydratase small subunit: Adeh_1979. Then: (2R,3S)-3-Isopropylmalate <=> 2-Isopropylmaleate + H2O (R04001, EC 4.2.1.33). Catalysed by 3-isopropylmalate/(R)-2-methylmalate dehydratase large subunit: Adeh_1980; 3-isopropylmalate/(R)-2-methylmalate dehydratase small subunit: Adeh_1979.
(3) (2R,3S)-3-Isopropylmalate => 4-Methyl-2-oxopentanoate. (2R,3S)-3-Isopropylmalate + NAD+ <=> (2S)-2-Isopropyl-3-oxosuccinate + NADH + H+ (R04426, EC 1.1.1.85). Catalysed by 3-isopropylmalate dehydrogenase: Adeh_2070. Then: 4-Methyl-2-oxopentanoate + CO2 <=> (2S)-2-Isopropyl-3-oxosuccinate (R01652). Non-enzymatic.

dTDP-L-Rha biosynthesis, Glc-1P => dTDP-L-Rha (module M00793, complete in this genome):
(1) D-Glucose 1-phosphate <=> dTDP-glucose. dTTP + D-Glucose 1-phosphate <=> Diphosphate + dTDP-glucose (R02328, EC 2.7.7.24). Catalysed by glucose-1-phosphate thymidylyltransferase: Adeh_0875, Adeh_4290.
(2) dTDP-glucose <=> dTDP-4-oxo-6-deoxy-D-glucose. dTDP-glucose <=> dTDP-4-oxo-6-deoxy-D-glucose + H2O (R06513, EC 4.2.1.46). Catalysed by dTDP-glucose 4,6-dehydratase: Adeh_1955, Adeh_4288.
(3) dTDP-4-oxo-6-deoxy-D-glucose <=> dTDP-4-dehydro-beta-L-rhamnose (R06514, EC 5.1.3.13). Catalysed by dTDP-4-dehydrorhamnose 3,5-epimerase: Adeh_4289.
(4) dTDP-4-dehydro-beta-L-rhamnose <=> dTDP-L-rhamnose. dTDP-L-rhamnose + NADP+ <=> dTDP-4-dehydro-beta-L-rhamnose + NADPH + H+ (R02777, EC 1.1.1.133). Catalysed by dTDP-4-dehydrorhamnose reductase: Adeh_4291.

Cysteine biosynthesis, serine => cysteine (module M00021, complete in this genome):
(1) L-Serine <=> O-Acetyl-L-serine. L-Serine + Acetyl-CoA <=> O-Acetyl-L-serine + CoA (R00586, EC 2.3.1.30). Catalysed by serine O-acetyltransferase: Adeh_1281.
(2) O-Acetyl-L-serine + Hydrogen sulfide <=> L-Cysteine. O-Acetyl-L-serine + Hydrogen sulfide <=> L-Cysteine + Acetate (R00897, EC 2.5.1.47). Catalysed by cysteine synthase: Adeh_1280, Adeh_2316, Adeh_2668.

Riboflavin biosynthesis, plants and bacteria, GTP => riboflavin/FMN/FAD (module M00125, partly present):
(1) GTP <=> 2,5-Diamino-6-(5-phospho-D-ribosylamino)pyrimidin-4(3H)-one. GTP + 4 H2O <=> Formate + 2,5-Diamino-6-(5-phospho-D-ribosylamino)pyrimidin-4(3H)-one + 2 Orthophosphate (R00425, EC 3.5.4.25). Catalysed by GTP cyclohydrolase II: Adeh_0508, Adeh_1663; 3,4-dihydroxy 2-butanone 4-phosphate synthase / GTP cyclohydrolase II: Adeh_2740.
(2) 2,5-Diamino-6-(5-phospho-D-ribosylamino)pyrimidin-4(3H)-one <=> 5-Amino-6-(5'-phosphoribosylamino)uracil. 2,5-Diamino-6-(5-phospho-D-ribosylamino)pyrimidin-4(3H)-one + H2O <=> 5-Amino-6-(5'-phosphoribosylamino)uracil + Ammonia (R03459, EC 3.5.4.26). Catalysed by diaminohydroxyphosphoribosylaminopyrimidine deaminase / 5-amino-6-(5-phosphoribosylamino)uracil reductase: Adeh_2742.
(3) 5-Amino-6-(5'-phosphoribosylamino)uracil <=> 5-Amino-6-(5'-phospho-D-ribitylamino)uracil. 5-Amino-6-(5'-phospho-D-ribitylamino)uracil + NADP+ <=> 5-Amino-6-(5'-phosphoribosylamino)uracil + NADPH + H+ (R03458, EC 1.1.1.193). Catalysed by diaminohydroxyphosphoribosylaminopyrimidine deaminase / 5-amino-6-(5-phosphoribosylamino)uracil reductase: Adeh_2742.
(4) 5-Amino-6-(5'-phospho-D-ribitylamino)uracil <=> 5-Amino-6-(1-D-ribitylamino)uracil. Reaction R07280. No gene is listed for this step.
(5) New starting compound: D-Ribulose 5-phosphate <=> L-3,4-Dihydroxybutan-2-one 4-phosphate. D-Ribulose 5-phosphate <=> L-3,4-Dihydroxybutan-2-one 4-phosphate + Formate (R07281, EC 4.1.99.12). Catalysed by 3,4-dihydroxy 2-butanone 4-phosphate synthase / GTP cyclohydrolase II: Adeh_2740.
(6) 5-Amino-6-(1-D-ribitylamino)uracil + L-3,4-Dihydroxybutan-2-one 4-phosphate <=> 6,7-Dimethyl-8-(D-ribityl)lumazine. 5-Amino-6-(1-D-ribitylamino)uracil + L-3,4-Dihydroxybutan-2-one 4-phosphate <=> 6,7-Dimethyl-8-(D-ribityl)lumazine + 2 H2O + Orthophosphate (R04457, EC 2.5.1.78). Catalysed by 6,7-dimethyl-8-ribityllumazine synthase: Adeh_2739.
(7) 6,7-Dimethyl-8-(D-ribityl)lumazine <=> Riboflavin. 2 6,7-Dimethyl-8-(D-ribityl)lumazine <=> Riboflavin + 5-Amino-6-(1-D-ribitylamino)uracil (R00066, EC 2.5.1.9). Catalysed by riboflavin synthase: Adeh_2741.
(8) Riboflavin <=> FMN. ATP + Riboflavin <=> ADP + FMN (R00549, EC 2.7.1.26). Catalysed by riboflavin kinase / FMN adenylyltransferase: Adeh_0621.
(9) FMN <=> FAD. ATP + FMN <=> Diphosphate + FAD (R00161, EC 2.7.7.2). Catalysed by riboflavin kinase / FMN adenylyltransferase: Adeh_0621.

Histidine biosynthesis, PRPP => histidine (module M00026, partly present):
(1) 5-Phospho-alpha-D-ribose 1-diphosphate <=> 1-(5-Phospho-D-ribosyl)-ATP. 1-(5-Phospho-D-ribosyl)-ATP + Diphosphate <=> ATP + 5-Phospho-alpha-D-ribose 1-diphosphate (R01071, EC 2.4.2.17). Catalysed by ATP phosphoribosyltransferase: Adeh_0363; ATP phosphoribosyltransferase regulatory subunit: Adeh_1264.
(2) 1-(5-Phospho-D-ribosyl)-ATP <=> Phosphoribosyl-AMP. Reaction R04035. No gene is listed for this step.
(3) Phosphoribosyl-AMP <=> 5-(5-Phospho-D-ribosylaminoformimino)-1-(5-phosphoribosyl)-imidazole-4-carboxamide. Reaction R04037. No gene is listed for this step.
(4) 5-(5-Phospho-D-ribosylaminoformimino)-1-(5-phosphoribosyl)-imidazole-4-carboxamide <=> N-(5'-Phospho-D-1'-ribulosylformimino)-5-amino-1-(5''-phospho-D-ribosyl)-4-imidazolecarboxamide (R04640, EC 5.3.1.16). Catalysed by phosphoribosylformimino-5-aminoimidazole carboxamide ribotide isomerase: Adeh_0715.
(5) N-(5'-Phospho-D-1'-ribulosylformimino)-5-amino-1-(5''-phospho-D-ribosyl)-4-imidazolecarboxamide <=> D-erythro-1-(Imidazol-4-yl)glycerol 3-phosphate. N-(5'-Phospho-D-1'-ribulosylformimino)-5-amino-1-(5''-phospho-D-ribosyl)-4-imidazolecarboxamide + L-Glutamine <=> D-erythro-1-(Imidazol-4-yl)glycerol 3-phosphate + 1-(5'-Phosphoribosyl)-5-amino-4-imidazolecarboxamide + L-Glutamate (R04558, EC 4.3.2.10). Catalysed by imidazole glycerol-phosphate synthase subunit HisF: Adeh_0716; imidazole glycerol-phosphate synthase subunit HisH: Adeh_0714.
(6) D-erythro-1-(Imidazol-4-yl)glycerol 3-phosphate <=> 3-(Imidazol-4-yl)-2-oxopropyl phosphate. D-erythro-1-(Imidazol-4-yl)glycerol 3-phosphate <=> 3-(Imidazol-4-yl)-2-oxopropyl phosphate + H2O (R03457, EC 4.2.1.19). Catalysed by imidazoleglycerol-phosphate dehydratase: Adeh_0713.
(7) 3-(Imidazol-4-yl)-2-oxopropyl phosphate <=> L-Histidinol phosphate. L-Histidinol phosphate + 2-Oxoglutarate <=> 3-(Imidazol-4-yl)-2-oxopropyl phosphate + L-Glutamate (R03243, EC 2.6.1.9). Catalysed by histidinol-phosphate aminotransferase: Adeh_4103.
(8) L-Histidinol phosphate <=> L-Histidinol. L-Histidinol phosphate + H2O <=> L-Histidinol + Orthophosphate (R03013, EC 3.1.3.15). Catalysed by histidinol-phosphatase: Adeh_1287.
(9) L-Histidinol <=> L-Histidinal. L-Histidinol + NAD+ <=> L-Histidinal + NADH + H+ (R03012, EC 1.1.1.23). Catalysed by histidinol dehydrogenase: Adeh_0712.
(10) L-Histidinal <=> L-Histidine. L-Histidinal + H2O + NAD+ <=> L-Histidine + NADH + H+ (R01163, EC 1.1.1.23). Catalysed by histidinol dehydrogenase: Adeh_0712.

C5 isoprenoid biosynthesis, non-mevalonate pathway (module M00096, partly present):
(1) D-Glyceraldehyde 3-phosphate + Pyruvate <=> 1-Deoxy-D-xylulose 5-phosphate. Pyruvate + D-Glyceraldehyde 3-phosphate <=> 1-Deoxy-D-xylulose 5-phosphate + CO2 (R05636, EC 2.2.1.7). Catalysed by 1-deoxy-D-xylulose-5-phosphate synthase: Adeh_1097.
(2) 1-Deoxy-D-xylulose 5-phosphate <=> 2-C-Methyl-D-erythritol 4-phosphate. 2-C-Methyl-D-erythritol 4-phosphate + NADP+ <=> 1-Deoxy-D-xylulose 5-phosphate + NADPH + H+ (R05688, EC 1.1.1.267). Catalysed by 1-deoxy-D-xylulose-5-phosphate reductoisomerase: Adeh_3583.
(3) 2-C-Methyl-D-erythritol 4-phosphate <=> 4-(Cytidine 5'-diphospho)-2-C-methyl-D-erythritol. 2-C-Methyl-D-erythritol 4-phosphate + CTP <=> 4-(Cytidine 5'-diphospho)-2-C-methyl-D-erythritol + Diphosphate (R05633, EC 2.7.7.60). Catalysed by 2-C-methyl-D-erythritol 4-phosphate cytidylyltransferase / 2-C-methyl-D-erythritol 2,4-cyclodiphosphate synthase: Adeh_1272.
(4) 4-(Cytidine 5'-diphospho)-2-C-methyl-D-erythritol <=> 2-Phospho-4-(cytidine 5'-diphospho)-2-C-methyl-D-erythritol. 4-(Cytidine 5'-diphospho)-2-C-methyl-D-erythritol + ATP <=> 2-Phospho-4-(cytidine 5'-diphospho)-2-C-methyl-D-erythritol + ADP (R05634, EC 2.7.1.148). Catalysed by 4-diphosphocytidyl-2-C-methyl-D-erythritol kinase: Adeh_0123.
(5) 2-Phospho-4-(cytidine 5'-diphospho)-2-C-methyl-D-erythritol <=> 2-C-Methyl-D-erythritol 2,4-cyclodiphosphate. 2-Phospho-4-(cytidine 5'-diphospho)-2-C-methyl-D-erythritol <=> 2-C-Methyl-D-erythritol 2,4-cyclodiphosphate + CMP (R05637, EC 4.6.1.12). Catalysed by 2-C-methyl-D-erythritol 4-phosphate cytidylyltransferase / 2-C-methyl-D-erythritol 2,4-cyclodiphosphate synthase: Adeh_1272.
(6) 2-C-Methyl-D-erythritol 2,4-cyclodiphosphate <=> 1-Hydroxy-2-methyl-2-butenyl 4-diphosphate. 2-C-Methyl-D-erythritol 2,4-cyclodiphosphate + 2 Reduced ferredoxin <=> 1-Hydroxy-2-methyl-2-butenyl 4-diphosphate + H2O + 2 Oxidized ferredoxin (R08689, EC 1.17.7.1). Catalysed by (E)-4-hydroxy-3-methylbut-2-enyl-diphosphate synthase: Adeh_3949. Alternatively: 1-Hydroxy-2-methyl-2-butenyl 4-diphosphate + H2O + Oxidized flavodoxin <=> 2-C-Methyl-D-erythritol 2,4-cyclodiphosphate + Reduced flavodoxin (R10859, EC 1.17.7.3). Catalysed by (E)-4-hydroxy-3-methylbut-2-enyl-diphosphate synthase: Adeh_3949.
(7) 1-Hydroxy-2-methyl-2-butenyl 4-diphosphate <=> Isopentenyl diphosphate. 1-Hydroxy-2-methyl-2-butenyl 4-diphosphate + 2 Reduced ferredoxin + 2 H+ <=> Isopentenyl diphosphate + 2 Oxidized ferredoxin + H2O (R05884, EC 1.17.7.4). Catalysed by 4-hydroxy-3-methylbut-2-en-1-yl diphosphate reductase: Adeh_1519.
(8) Isopentenyl diphosphate <=> Dimethylallyl diphosphate. Reaction R01123. No gene is listed for this step.

Lysine biosynthesis, DAP aminotransferase pathway, aspartate => lysine (module M00527, partly present):
(1) L-Aspartate <=> 4-Phospho-L-aspartate. Reaction R00480 (Adeh_1815, Adeh_3589), as in step 1 of module M00018.
(2) 4-Phospho-L-aspartate <=> L-Aspartate 4-semialdehyde. Reaction R02291 (Adeh_0382, Adeh_3578), as in step 2 of module M00018.
(3) L-Aspartate 4-semialdehyde <=> (2S,4S)-4-Hydroxy-2,3,4,5-tetrahydrodipicolinate. L-Aspartate 4-semialdehyde + Pyruvate <=> (2S,4S)-4-Hydroxy-2,3,4,5-tetrahydrodipicolinate + H2O (R10147, EC 4.3.3.7). Catalysed by 4-hydroxy-tetrahydrodipicolinate synthase: Adeh_4069.
(4) (2S,4S)-4-Hydroxy-2,3,4,5-tetrahydrodipicolinate <=> 2,3,4,5-Tetrahydrodipicolinate. 2,3,4,5-Tetrahydrodipicolinate + NAD+ + H2O <=> (2S,4S)-4-Hydroxy-2,3,4,5-tetrahydrodipicolinate + NADH + H+ (R04198, EC 1.17.1.8). Catalysed by 4-hydroxy-tetrahydrodipicolinate reductase: Adeh_4068. Alternatively: 2,3,4,5-Tetrahydrodipicolinate + NADP+ + H2O <=> (2S,4S)-4-Hydroxy-2,3,4,5-tetrahydrodipicolinate + NADPH + H+ (R04199, EC 1.17.1.8). Catalysed by 4-hydroxy-tetrahydrodipicolinate reductase: Adeh_4068.
(5) 2,3,4,5-Tetrahydrodipicolinate <=> LL-2,6-Diaminoheptanedioate. Reaction R07613. No gene is listed for this step.
(6) LL-2,6-Diaminoheptanedioate <=> meso-2,6-Diaminoheptanedioate (R02735, EC 5.1.1.7). Catalysed by diaminopimelate epimerase: Adeh_0570.
(7) meso-2,6-Diaminoheptanedioate <=> L-Lysine. meso-2,6-Diaminoheptanedioate <=> L-Lysine + CO2 (R00451, EC 4.1.1.20). Catalysed by diaminopimelate decarboxylase: Adeh_4070.

Shikimate pathway, phosphoenolpyruvate + erythrose-4P => chorismate (module M00022, partly present):
(1) Phosphoenolpyruvate + D-Erythrose 4-phosphate <=> 2-Dehydro-3-deoxy-D-arabino-heptonate 7-phosphate. Phosphoenolpyruvate + D-Erythrose 4-phosphate + H2O <=> 2-Dehydro-3-deoxy-D-arabino-heptonate 7-phosphate + Orthophosphate (R01826, EC 2.5.1.54). Catalysed by 3-deoxy-7-phosphoheptulonate synthase: Adeh_2108, Adeh_2954; 3-deoxy-7-phosphoheptulonate synthase: Adeh_4059.
(2) 2-Dehydro-3-deoxy-D-arabino-heptonate 7-phosphate <=> 3-Dehydroquinate. 2-Dehydro-3-deoxy-D-arabino-heptonate 7-phosphate <=> 3-Dehydroquinate + Orthophosphate (R03083, EC 4.2.3.4). Catalysed by 3-dehydroquinate synthase: Adeh_0188.
(3) 3-Dehydroquinate <=> 3-Dehydroshikimate. 3-Dehydroquinate <=> 3-Dehydroshikimate + H2O (R03084, EC 4.2.1.10). Catalysed by 3-dehydroquinate dehydratase II: Adeh_0189.
(4) 3-Dehydroshikimate <=> Shikimate. Reaction R02413. No gene is listed for this step.
(5) Shikimate <=> Shikimate 3-phosphate. ATP + Shikimate <=> ADP + Shikimate 3-phosphate (R02412, EC 2.7.1.71). Catalysed by shikimate kinase: Adeh_0187.
(6) Shikimate 3-phosphate <=> 5-O-(1-Carboxyvinyl)-3-phosphoshikimate. Phosphoenolpyruvate + Shikimate 3-phosphate <=> Orthophosphate + 5-O-(1-Carboxyvinyl)-3-phosphoshikimate (R03460, EC 2.5.1.19). Catalysed by 3-phosphoshikimate 1-carboxyvinyltransferase: Adeh_0184.
(7) 5-O-(1-Carboxyvinyl)-3-phosphoshikimate <=> Chorismate. 5-O-(1-Carboxyvinyl)-3-phosphoshikimate <=> Chorismate + Orthophosphate (R01714, EC 4.2.3.5). Catalysed by chorismate synthase: Adeh_0186.

Ornithine-ammonia cycle (module M00978, partly present):
(1) Ammonia <=> L-Glutamine. ATP + L-Glutamate + Ammonia <=> ADP + Orthophosphate + L-Glutamine (R00253, EC 6.3.1.2). Catalysed by glutamine synthetase: Adeh_4252.
(2) L-Glutamine <=> Carbamoyl phosphate. 2 ATP + L-Glutamine + HCO3- + H2O <=> 2 ADP + Orthophosphate + L-Glutamate + Carbamoyl phosphate (R00575, EC 6.3.5.5). Catalysed by carbamoyl-phosphate synthase large subunit: Adeh_1729, Adeh_3514; carbamoyl-phosphate synthase small subunit: Adeh_1620.
(3) Carbamoyl phosphate <=> L-Citrulline. Carbamoyl phosphate + L-Ornithine <=> Orthophosphate + L-Citrulline (R01398, EC 2.1.3.3). Catalysed by ornithine carbamoyltransferase: Adeh_2691.
(4) L-Citrulline <=> N-(L-Arginino)succinate. ATP + L-Citrulline + L-Aspartate <=> AMP + Diphosphate + N-(L-Arginino)succinate (R01954, EC 6.3.4.5). Catalysed by argininosuccinate synthase: Adeh_3085.
(5) N-(L-Arginino)succinate <=> L-Arginine. N-(L-Arginino)succinate <=> Fumarate + L-Arginine (R01086, EC 4.3.2.1). Catalysed by argininosuccinate lyase: Adeh_4071.
(6) L-Arginine <=> CO2 + Ammonia. Reaction R13308. No gene is listed for this step.

Phenylalanine biosynthesis, chorismate => phenylpyruvate => phenylalanine (module M00024, partly present):
(1) Chorismate <=> Prephenate (R01715, EC 5.4.99.5). Catalysed by chorismate mutase: Adeh_0182.
(2) Prephenate <=> Phenylpyruvate. Prephenate <=> Phenylpyruvate + H2O + CO2 (R01373, EC 4.2.1.51). Catalysed by prephenate dehydratase: Adeh_1779.
(3) Phenylpyruvate <=> L-Phenylalanine. L-Phenylalanine + 2-Oxoglutarate <=> Phenylpyruvate + L-Glutamate (R00694, EC 2.6.1.1, 2.6.1.9). Catalysed by aspartate aminotransferase: Adeh_1731; histidinol-phosphate aminotransferase: Adeh_4103; aspartate aminotransferase: Adeh_0533, Adeh_2315.

C10-C20 isoprenoid biosynthesis, bacteria (module M00364, partly present):
(1) Dimethylallyl diphosphate + Isopentenyl diphosphate <=> Geranyl diphosphate. Dimethylallyl diphosphate + Isopentenyl diphosphate <=> Diphosphate + Geranyl diphosphate (R01658, EC 2.5.1.1). Catalysed by farnesyl diphosphate synthase: Adeh_1096.
(2) Geranyl diphosphate + Isopentenyl diphosphate <=> trans,trans-Farnesyl diphosphate. Geranyl diphosphate + Isopentenyl diphosphate <=> Diphosphate + trans,trans-Farnesyl diphosphate (R02003, EC 2.5.1.10). Catalysed by farnesyl diphosphate synthase: Adeh_1096.
(3) trans,trans-Farnesyl diphosphate + Isopentenyl diphosphate <=> Geranylgeranyl diphosphate. Reaction R02061. No gene is listed for this step.

Further reactions:
  3-Oxo-OPC8-CoA <=> OPC6-CoA. OPC6-CoA + Acetyl-CoA <=> CoA + 3-Oxo-OPC8-CoA (R07891, EC 2.3.1.16). Catalysed by acetyl-CoA acyltransferase: Adeh_0359, Adeh_0407.
  3-Oxo-OPC6-CoA <=> OPC4-CoA. OPC4-CoA + Acetyl-CoA <=> CoA + 3-Oxo-OPC6-CoA (R07895, EC 2.3.1.16). Catalysed by acetyl-CoA acyltransferase: Adeh_0359, Adeh_0407.
  3-Oxo-OPC4-CoA <=> (+)-7-Isojasmonic acid CoA. (+)-7-Isojasmonic acid CoA + Acetyl-CoA <=> CoA + 3-Oxo-OPC4-CoA (R07899, EC 2.3.1.16). Catalysed by acetyl-CoA acyltransferase: Adeh_0359, Adeh_0407.
  Acetyl-CoA <=> Acetoacetyl-CoA. 2 Acetyl-CoA <=> CoA + Acetoacetyl-CoA (R00238, EC 2.3.1.16, 2.3.1.9). Catalysed by acetyl-CoA C-acetyltransferase: Adeh_2365; acetyl-CoA acyltransferase: Adeh_0359, Adeh_0407.
  trans-Anhydromevalonate 5-phosphate <=> Isopentenyl phosphate. trans-Anhydromevalonate 5-phosphate <=> Isopentenyl phosphate + CO2 (R12895, EC 4.1.1.126). Catalysed by flavin prenyltransferase: Adeh_0373.
  2-Phosphoglycolate <=> Glycolate. 2-Phosphoglycolate + H2O <=> Glycolate + Orthophosphate (R01334, EC 3.1.3.18). Catalysed by phosphoglycolate phosphatase: Adeh_0672, Adeh_1117.
  Glycolate + Oxygen <=> Glyoxylate + Hydrogen peroxide (R00475, EC 1.1.3.15). Catalysed by glycolate dehydrogenase FAD-linked subunit: Adeh_1963, Adeh_2867; glycolate dehydrogenase FAD-binding subunit: Adeh_2866; glycolate dehydrogenase iron-sulfur subunit: Adeh_2865.
  Glyoxylate + L-Glutamate <=> 2-Oxoglutarate + Glycine. Glycine + 2-Oxoglutarate <=> Glyoxylate + L-Glutamate (R00372, EC 2.6.1.44). Catalysed by alanine-glyoxylate transaminase / serine-glyoxylate transaminase / serine-pyruvate transaminase: Adeh_2994.
  Glycine <=> L-Serine. 5,10-Methylenetetrahydrofolate + Glycine + H2O <=> Tetrahydrofolate + L-Serine (R00945, EC 2.1.2.1). Catalysed by glycine hydroxymethyltransferase: Adeh_2744.
  L-Serine + Glyoxylate <=> Hydroxypyruvate + Glycine (R00588, EC 2.6.1.45). Catalysed by alanine-glyoxylate transaminase / serine-glyoxylate transaminase / serine-pyruvate transaminase: Adeh_2994.
  Hydroxypyruvate <=> D-Glycerate. D-Glycerate + NAD+ <=> Hydroxypyruvate + NADH + H+ (R01388, EC 1.1.1.26). Catalysed by glyoxylate reductase: Adeh_1858.
  Glycine <=> Ammonia. Glycine + Tetrahydrofolate + NAD+ <=> 5,10-Methylenetetrahydrofolate + Ammonia + CO2 + NADH + H+ (R01221, EC 1.4.1.27). Catalysed by glycine cleavage system P protein (glycine dehydrogenase) subunit 1: Adeh_1243; glycine cleavage system P protein (glycine dehydrogenase) subunit 2: Adeh_1242; dihydrolipoyl dehydrogenase: Adeh_1822; glycine cleavage system T protein (aminomethyltransferase): Adeh_1245; glycine cleavage system H protein: Adeh_1244, Adeh_2003, Adeh_2005, Adeh_2307, Adeh_4119.
  1,4-Dihydroxy-2-naphthoate + all-trans-Polyprenyl diphosphate <=> Demethylmenaquinol. all-trans-Polyprenyl diphosphate + 1,4-Dihydroxy-2-naphthoate <=> Demethylmenaquinol + Diphosphate + CO2 (R10757, EC 2.5.1.74). Catalysed by 1,4-dihydroxy-2-naphthoate polyprenyltransferase: Adeh_0342.
  Demethylmenaquinol <=> Menaquinol. Demethylmenaquinol + S-Adenosyl-L-methionine <=> Menaquinol + S-Adenosyl-L-homocysteine (R09736, EC 2.1.1.163). Catalysed by demethylmenaquinone methyltransferase / 2-methoxy-6-polyprenyl-1,4-benzoquinol methylase: Adeh_0374.
  4-Hydroxybenzoate + all-trans-Polyprenyl diphosphate <=> 4-Hydroxy-3-polyprenylbenzoate. all-trans-Polyprenyl diphosphate + 4-Hydroxybenzoate <=> 4-Hydroxy-3-polyprenylbenzoate + Diphosphate (R05000, EC 2.5.1.39). Catalysed by 4-hydroxybenzoate polyprenyltransferase: Adeh_0369.
  4-Hydroxy-3-polyprenylbenzoate <=> 2-Polyprenylphenol. 2-Polyprenylphenol + CO2 <=> 4-Hydroxy-3-polyprenylbenzoate (R04985, EC 4.1.1.98). Catalysed by 4-hydroxy-3-polyprenylbenzoate decarboxylase: Adeh_0375; flavin prenyltransferase: Adeh_0373.
  2-Methoxy-6-all-trans-polyprenyl-1,4-benzoquinol <=> 5-Methoxy-2-methyl-3-(all-trans-polyprenyl)benzene-1,4-diol. S-Adenosyl-L-methionine + 2-Methoxy-6-all-trans-polyprenyl-1,4-benzoquinol <=> S-Adenosyl-L-homocysteine + 5-Methoxy-2-methyl-3-(all-trans-polyprenyl)benzene-1,4-diol (R09737, EC 2.1.1.201). Catalysed by demethylmenaquinone methyltransferase / 2-methoxy-6-polyprenyl-1,4-benzoquinol methylase: Adeh_0374.
  3,4-Dihydroxy-L-phenylalanine <=> 4,5-seco-Dopa. 3,4-Dihydroxy-L-phenylalanine + Oxygen <=> 4,5-seco-Dopa (R08836, EC 1.13.11.-). Catalysed by 4,5-DOPA dioxygenase extradiol: Adeh_0933.
  D-Fructose 6-phosphate <=> D-Mannose 6-phosphate. D-Mannose 6-phosphate <=> D-Fructose 6-phosphate (R00772, EC 5.3.1.8). Catalysed by mannose-6-phosphate isomerase: Adeh_1526.
  D-Mannose 6-phosphate <=> D-Mannose 1-phosphate (R01818, EC 5.4.2.8). Catalysed by phosphomannomutase / phosphoglucomutase: Adeh_0160.
  D-Mannose 1-phosphate <=> GDP-mannose. GTP + D-Mannose 1-phosphate <=> Diphosphate + GDP-mannose (R00885, EC 2.7.7.13). Catalysed by mannose-1-phosphate guanylyltransferase: Adeh_3692; mannose-1-phosphate guanylyltransferase: Adeh_0159.
  Anthraniloyl-CoA <=> 2-Methylquinolin-4-ol. Anthraniloyl-CoA + 2 Malonyl-CoA <=> 2-Methylquinolin-4-ol + 3 CO2 + 3 CoA (R12049, EC 2.3.1.-). Catalysed by acyl carrier protein: Adeh_0388, Adeh_2747.
  Indoleglycerol phosphate <=> Indole. Indoleglycerol phosphate <=> Indole + D-Glyceraldehyde 3-phosphate (R02340, EC 4.2.1.20). Catalysed by tryptophan synthase alpha chain: Adeh_4058; tryptophan synthase beta chain: Adeh_4057; tryptophan synthase beta chain: Adeh_3748.
  L-Methionine <=> S-Adenosyl-L-methionine. Orthophosphate + Diphosphate + S-Adenosyl-L-methionine <=> ATP + L-Methionine + H2O (R00177, EC 2.5.1.6). Catalysed by S-adenosylmethionine synthetase: Adeh_0154.
  L-Arogenate <=> L-Phenylalanine. L-Arogenate <=> L-Phenylalanine + H2O + CO2 (R00691, EC 4.2.1.51). Catalysed by prephenate dehydratase: Adeh_1779.
  L-Glutamate + L-Cysteine => gamma-L-Glutamyl-L-cysteine. ATP + L-Glutamate + L-Cysteine <=> ADP + Orthophosphate + gamma-L-Glutamyl-L-cysteine (R00894, EC 6.3.2.2). Catalysed by glutamate---cysteine ligase: Adeh_3793.
  L-Histidine => Hercynine. L-Histidine + 3 S-Adenosyl-L-methionine + H+ <=> Hercynine + 3 S-Adenosyl-L-homocysteine (R01169, EC 2.1.1.44). Catalysed by L-histidine Nalpha-methyltransferase: Adeh_1408.
  trans,trans-Farnesyl diphosphate <=> di-trans,poly-cis-Undecaprenyl diphosphate. trans,trans-Farnesyl diphosphate + 8 Isopentenyl diphosphate <=> di-trans,poly-cis-Undecaprenyl diphosphate + 8 Diphosphate (R06447, EC 2.5.1.31). Catalysed by undecaprenyl diphosphate synthase: Adeh_3585.
  S-Farnesyl protein <=> Protein C-terminal S-farnesyl-L-cysteine. S-Farnesyl protein + H2O <=> Protein C-terminal S-farnesyl-L-cysteine + Peptide (R09845, EC 3.4.24.84). Catalysed by STE24 endopeptidase: Adeh_2357.
  Acyl-carrier protein + Malonyl-CoA <=> Malonyl-[acyl-carrier protein]. Malonyl-CoA + Acyl-carrier protein <=> CoA + Malonyl-[acyl-carrier protein] (R01626, EC 2.3.1.39). Catalysed by [acyl-carrier-protein] S-malonyltransferase: Adeh_2749.
  Acetyl-CoA <=> Malonyl-CoA. ATP + Acetyl-CoA + HCO3- <=> ADP + Orthophosphate + Malonyl-CoA (R00742, EC 6.4.1.2). Catalysed by acetyl-CoA carboxylase, biotin carboxylase subunit: Adeh_0257, Adeh_0650; acetyl-CoA carboxylase carboxyl transferase subunit alpha: Adeh_1513; acetyl-CoA carboxylase carboxyl transferase subunit beta: Adeh_1257; acetyl-CoA carboxylase biotin carboxyl carrier protein: Adeh_0649, Adeh_3743.
  Acetate <=> Acetyl-CoA. ATP + Acetate + CoA <=> AMP + Diphosphate + Acetyl-CoA (R00235, EC 6.2.1.1). Catalysed by acetyl-CoA synthetase: Adeh_2047, Adeh_2619, Adeh_3396.
  Propanoyl-CoA + Acetyl-CoA <=> 2-Methylacetoacetyl-CoA. Propanoyl-CoA + Acetyl-CoA <=> CoA + 2-Methylacetoacetyl-CoA (R00927, EC 2.3.1.16). Catalysed by acetyl-CoA acyltransferase: Adeh_0359, Adeh_0407.
  Malonyl-CoA <=> 3-Hydroxyhexadeca-4,6,8,10,12,14-hexaenoyl-[acp]. 8 Malonyl-CoA + 7 NADPH + 7 H+ + Acyl-carrier protein <=> 3-Hydroxyhexadeca-4,6,8,10,12,14-hexaenoyl-[acp] + 8 CoA + 8 CO2 + 6 H2O + 7 NADP+ (R11435). Catalysed by enediyne polyketide synthase: Adeh_3899.
